Pathway: Carbon metabolism - Thermomonas aquatica
KEGG pathway thes01200
Organism: Thermomonas aquatica (Prokaryotes > Bacteria > other Gammaproteobacteria > Thermomonas)
The steps and any description are KEGG's general ones. This genome's genes are matched to them by orthology.
Class: Pathway map

Carbon metabolism is the most basic aspect of life. This map presents an overall view of central carbon metabolism, where the number of carbons is shown for each compound denoted by a circle, excluding a cofactor (CoA, CoM, THF, or THMPT) that is replaced by an asterisk. The map contains carbon utilization pathways of glycolysis (map00010), pentose phosphate pathway (map00030), and citrate cycle (map00020), and six known carbon fixation pathways (map00710 and map00720) as well as some pathways of methane metabolism (map00680). The six carbon fixation pathways are: (1) reductive pentose phosphate cycle (Calvin cycle) in plants and cyanobacteria that perform oxygenic photosynthesis, (2) reductive citrate cycle in photosynthetic green sulfur bacteria and some chemolithoautotrophs, (3) 3-hydroxypropionate bi-cycle in photosynthetic green nonsulfur bacteria, two variants of 4-hydroxybutyrate pathways in Crenarchaeota called (4) hydroxypropionate-hydroxybutyrate cycle and (5) dicarboxylate-hydroxybutyrate cycle, and (6) reductive acetyl-CoA pathway in methanogenic bacteria.

Glycolysis (Embden-Meyerhof pathway), glucose => pyruvate (module M00001, complete in this genome)
1. alpha-D-Glucose => alpha-D-Glucose 6-phosphate. ATP + alpha-D-Glucose <=> ADP + alpha-D-Glucose 6-phosphate (R01786, EC 2.7.1.2). Catalysed by glucokinase: FHQ07_09745, FHQ07_13270, glk (FHQ07_13700).
2. alpha-D-Glucose 6-phosphate <=> D-Fructose 6-phosphate (R13199, EC 5.3.1.9). Catalysed by glucose-6-phosphate isomerase: FHQ07_13835.
3. D-Fructose 6-phosphate => D-Fructose 1,6-bisphosphate. ATP + D-Fructose 6-phosphate <=> ADP + D-Fructose 1,6-bisphosphate (R00756, EC 2.7.1.11). Catalysed by ATP-dependent phosphofructokinase / diphosphate-dependent phosphofructokinase: FHQ07_10820.
4. D-Fructose 1,6-bisphosphate <=> Glycerone phosphate + D-Glyceraldehyde 3-phosphate (R01068, EC 4.1.2.13). Catalysed by fructose-bisphosphate aldolase, class I: FHQ07_11240.
5. Glycerone phosphate <=> D-Glyceraldehyde 3-phosphate. D-Glyceraldehyde 3-phosphate <=> Glycerone phosphate (R01015, EC 5.3.1.1). Catalysed by triosephosphate isomerase (TIM): FHQ07_14070.
6. D-Glyceraldehyde 3-phosphate <=> 3-Phospho-D-glyceroyl phosphate. D-Glyceraldehyde 3-phosphate + Orthophosphate + NAD+ <=> 3-Phospho-D-glyceroyl phosphate + NADH + H+ (R01061, EC 1.2.1.12). Catalysed by glyceraldehyde 3-phosphate dehydrogenase (phosphorylating): gap (FHQ07_11210).
7. 3-Phospho-D-glyceroyl phosphate <=> 3-Phospho-D-glycerate. ATP + 3-Phospho-D-glycerate <=> ADP + 3-Phospho-D-glyceroyl phosphate (R01512, EC 2.7.2.3). Catalysed by phosphoglycerate kinase: FHQ07_11225.
8. 3-Phospho-D-glycerate <=> 2-Phospho-D-glycerate. 2-Phospho-D-glycerate <=> 3-Phospho-D-glycerate (R01518, EC 5.4.2.12). Catalysed by 2,3-bisphosphoglycerate-independent phosphoglycerate mutase: FHQ07_09590.
9. 2-Phospho-D-glycerate <=> Phosphoenolpyruvate. 2-Phospho-D-glycerate <=> Phosphoenolpyruvate + H2O (R00658, EC 4.2.1.11). Catalysed by enolase 1/2/3: FHQ07_04185.
10. Phosphoenolpyruvate => Pyruvate. ATP + Pyruvate <=> ADP + Phosphoenolpyruvate (R00200, EC 2.7.1.40). Catalysed by pyruvate kinase: pyk (FHQ07_11230).

Citrate cycle (TCA cycle, Krebs cycle) (module M00009, complete in this genome)
1. Acetyl-CoA + Oxaloacetate <=> Citrate. Citrate + CoA <=> Acetyl-CoA + H2O + Oxaloacetate (R00351, EC 2.3.3.1, 2.3.3.5). Catalysed by citrate synthase: FHQ07_11065; 2-methylcitrate synthase: prpC (FHQ07_04655).
2. Citrate => Isocitrate. Citrate <=> cis-Aconitate + H2O (R01325, EC 4.2.1.3). Catalysed by aconitate hydratase 2 / 2-methylisocitrate dehydratase: acnB (FHQ07_00910); aconitate hydratase A / 2-methylisocitrate dehydratase: acnA (FHQ07_00925). Then: Isocitrate <=> cis-Aconitate + H2O (R01900, EC 4.2.1.3). Catalysed by aconitate hydratase 2 / 2-methylisocitrate dehydratase: acnB; aconitate hydratase A / 2-methylisocitrate dehydratase: acnA. Alternatively: Citrate <=> Isocitrate (R01324, EC 4.2.1.3). Catalysed by aconitate hydratase 2 / 2-methylisocitrate dehydratase: acnB; aconitate hydratase A / 2-methylisocitrate dehydratase: acnA.
3. Isocitrate => 2-Oxoglutarate. Isocitrate + NADP+ <=> Oxalosuccinate + NADPH + H+ (R01899, EC 1.1.1.42). Catalysed by isocitrate dehydrogenase: FHQ07_08705. Then: Oxalosuccinate <=> 2-Oxoglutarate + CO2 (R00268, EC 1.1.1.42). Catalysed by isocitrate dehydrogenase: FHQ07_08705. Alternatively: Isocitrate + NADP+ <=> 2-Oxoglutarate + CO2 + NADPH + H+ (R00267, EC 1.1.1.42). Catalysed by isocitrate dehydrogenase: FHQ07_08705. Alternatively: Isocitrate + NAD+ <=> 2-Oxoglutarate + CO2 + NADH + H+ (R00709, EC 1.1.1.41). Catalysed by isocitrate dehydrogenase (NAD+): FHQ07_03365.
4. 2-Oxoglutarate + Enzyme N6-(lipoyl)lysine => [Dihydrolipoyllysine-residue succinyltransferase] S-succinyldihydrolipoyllysine. 2-Oxoglutarate + Thiamin diphosphate <=> 3-Carboxy-1-hydroxypropyl-ThPP + CO2 (R00621, EC 1.2.4.2). Catalysed by 2-oxoglutarate dehydrogenase E1 component: FHQ07_01425. Then: 3-Carboxy-1-hydroxypropyl-ThPP + Enzyme N6-(lipoyl)lysine <=> [Dihydrolipoyllysine-residue succinyltransferase] S-succinyldihydrolipoyllysine + Thiamin diphosphate (R03316, EC 1.2.4.2). Catalysed by 2-oxoglutarate dehydrogenase E1 component: FHQ07_01425. Alternatively: 2-Oxoglutarate + Enzyme N6-(lipoyl)lysine <=> [Dihydrolipoyllysine-residue succinyltransferase] S-succinyldihydrolipoyllysine + CO2 (R01700, EC 1.2.4.2). Catalysed by 2-oxoglutarate dehydrogenase E1 component: FHQ07_01425.
5. [Dihydrolipoyllysine-residue succinyltransferase] S-succinyldihydrolipoyllysine => Succinyl-CoA + Enzyme N6-(dihydrolipoyl)lysine. Succinyl-CoA + Enzyme N6-(dihydrolipoyl)lysine <=> CoA + [Dihydrolipoyllysine-residue succinyltransferase] S-succinyldihydrolipoyllysine (R02570, EC 2.3.1.61). Catalysed by 2-oxoglutarate dehydrogenase E2 component (dihydrolipoamide succinyltransferase): sucB (FHQ07_01430).
6. Enzyme N6-(dihydrolipoyl)lysine => Enzyme N6-(lipoyl)lysine. Enzyme N6-(dihydrolipoyl)lysine + NAD+ <=> Enzyme N6-(lipoyl)lysine + NADH + H+ (R07618, EC 1.8.1.4). Catalysed by dihydrolipoyl dehydrogenase: lpdA (FHQ07_01435), lpdA (FHQ07_10140).
7. Succinyl-CoA <=> Succinate. ATP + Succinate + CoA <=> ADP + Orthophosphate + Succinyl-CoA (R00405, EC 6.2.1.5). Catalysed by succinyl-CoA synthetase alpha subunit: sucD (FHQ07_05655); succinyl-CoA synthetase beta subunit: sucC (FHQ07_05660).
8. Succinate <=> Fumarate. Quinone + Succinate <=> Hydroquinone + Fumarate (R02164, EC 1.3.5.1). Catalysed by succinate dehydrogenase flavoprotein subunit: FHQ07_00080; succinate dehydrogenase iron-sulfur subunit: FHQ07_00085; succinate dehydrogenase cytochrome b subunit: sdhC (FHQ07_00070); succinate dehydrogenase membrane anchor subunit: sdhD (FHQ07_00075).
9. Fumarate <=> (S)-Malate. (S)-Malate <=> Fumarate + H2O (R01082, EC 4.2.1.2). Catalysed by fumarate hydratase, class I: FHQ07_14205; fumarate hydratase, class II: FHQ07_01400.
10. (S)-Malate <=> Oxaloacetate. (S)-Malate + NAD+ <=> Oxaloacetate + NADH + H+ (R00342, EC 1.1.1.37). Catalysed by malate dehydrogenase: FHQ07_04670.

Methylcitrate cycle (module M00982, complete in this genome)
1. Oxaloacetate + Propanoyl-CoA <=> 2-Methylcitrate. 2-Methylcitrate + CoA <=> Propanoyl-CoA + Oxaloacetate + H2O (R00931, EC 2.3.3.5). Catalysed by 2-methylcitrate synthase: prpC.
2. 2-Methylcitrate => 2-Methyl-trans-aconitate. 2-Methylcitrate <=> 2-Methyl-trans-aconitate + H2O (R11263, EC 4.2.1.117). Catalysed by 2-methylcitrate dehydratase (2-methyl-trans-aconitate forming): acnD (FHQ07_07130).
3. 2-Methyl-trans-aconitate <=> (Z)-But-2-ene-1,2,3-tricarboxylate (R11264, EC 5.3.3.-). Catalysed by 2-methylaconitate isomerase: prpF (FHQ07_07140).
4. (Z)-But-2-ene-1,2,3-tricarboxylate <=> (2S,3R)-3-Hydroxybutane-1,2,3-tricarboxylate. (2S,3R)-3-Hydroxybutane-1,2,3-tricarboxylate <=> (Z)-But-2-ene-1,2,3-tricarboxylate + H2O (R04425, EC 4.2.1.99). Catalysed by aconitate hydratase 2 / 2-methylisocitrate dehydratase: acnB; aconitate hydratase A / 2-methylisocitrate dehydratase: acnA.
5. (2S,3R)-3-Hydroxybutane-1,2,3-tricarboxylate <=> Succinate. (2S,3R)-3-Hydroxybutane-1,2,3-tricarboxylate <=> Pyruvate + Succinate (R00409, EC 4.1.3.30). Catalysed by isocitrate/methylisocitrate lyase: aceA (FHQ07_09400); methylisocitrate lyase: prpB (FHQ07_04660).
6. Succinate <=> Fumarate. Reaction R02164 (FHQ07_00080, FHQ07_00085, sdhC, sdhD), as in step 8 of module M00009.
7. Fumarate <=> (S)-Malate. Reaction R01082 (FHQ07_14205, FHQ07_01400), as in step 9 of module M00009.
8. (S)-Malate <=> Oxaloacetate. Reaction R00342 (FHQ07_04670), as in step 10 of module M00009.

Pentose phosphate pathway, non-oxidative phase, fructose-6P => ribose-5P (module M00007, complete in this genome)
1. D-Fructose 6-phosphate + D-Glyceraldehyde 3-phosphate <=> D-Erythrose 4-phosphate + D-Xylulose 5-phosphate (R01067, EC 2.2.1.1). Catalysed by transketolase: tkt (FHQ07_11160).
2. D-Erythrose 4-phosphate + D-Fructose 6-phosphate <=> Sedoheptulose 7-phosphate + D-Glyceraldehyde 3-phosphate. Sedoheptulose 7-phosphate + D-Glyceraldehyde 3-phosphate <=> D-Erythrose 4-phosphate + D-Fructose 6-phosphate (R08575, EC 2.2.1.2). Catalysed by transaldolase: tal (FHQ07_07945).
3. Sedoheptulose 7-phosphate + D-Glyceraldehyde 3-phosphate <=> D-Ribose 5-phosphate + D-Xylulose 5-phosphate (R01641, EC 2.2.1.1). Catalysed by transketolase: tkt.
4. D-Xylulose 5-phosphate <=> D-Ribulose 5-phosphate. D-Ribulose 5-phosphate <=> D-Xylulose 5-phosphate (R01529, EC 5.1.3.1). Catalysed by ribulose-phosphate 3-epimerase: FHQ07_06735.
5. D-Ribulose 5-phosphate <=> D-Ribose 5-phosphate. D-Ribose 5-phosphate <=> D-Ribulose 5-phosphate (R01056, EC 5.3.1.6). Catalysed by ribose 5-phosphate isomerase A: rpiA (FHQ07_10925).

Entner-Doudoroff pathway, glucose-6P => glyceraldehyde-3P + pyruvate (module M00008, complete in this genome)
1. beta-D-Glucose 6-phosphate => D-Glucono-1,5-lactone 6-phosphate. beta-D-Glucose 6-phosphate + NADP+ <=> D-Glucono-1,5-lactone 6-phosphate + NADPH + H+ (R02736, EC 1.1.1.363, 1.1.1.49). Catalysed by glucose-6-phosphate 1-dehydrogenase: zwf (FHQ07_13715).
2. D-Glucono-1,5-lactone 6-phosphate => 6-Phospho-D-gluconate. D-Glucono-1,5-lactone 6-phosphate + H2O <=> 6-Phospho-D-gluconate (R02035, EC 3.1.1.31). Catalysed by 6-phosphogluconolactonase: pgl (FHQ07_13710).
3. 6-Phospho-D-gluconate => 2-Dehydro-3-deoxy-6-phospho-D-gluconate. 6-Phospho-D-gluconate <=> 2-Dehydro-3-deoxy-6-phospho-D-gluconate + H2O (R02036, EC 4.2.1.12). Catalysed by phosphogluconate dehydratase: FHQ07_13705.
4. 2-Dehydro-3-deoxy-6-phospho-D-gluconate <=> D-Glyceraldehyde 3-phosphate + Pyruvate (R05605, EC 4.1.2.14). Catalysed by 2-dehydro-3-deoxyphosphogluconate aldolase / (4S)-4-hydroxy-2-oxoglutarate aldolase: FHQ07_13695.

Glycine cleavage system (module M00621, complete in this genome)
1. Glycine + Lipoylprotein <=> [Protein]-S8-aminomethyldihydrolipoyllysine + CO2 (R03425, EC 1.4.4.2). Catalysed by glycine cleavage system P protein (glycine dehydrogenase): gcvP (FHQ07_04035).
2. [Protein]-S8-aminomethyldihydrolipoyllysine + Tetrahydrofolate <=> Dihydrolipoylprotein + 5,10-Methylenetetrahydrofolate + Ammonia (R04125, EC 2.1.2.10). Catalysed by glycine cleavage system T protein (aminomethyltransferase): gcvT (FHQ07_11440).
3. Dihydrolipoylprotein => Lipoylprotein. Dihydrolipoylprotein + NAD+ <=> Lipoylprotein + NADH + H+ (R03815, EC 1.8.1.4). Catalysed by dihydrolipoyl dehydrogenase: lpdA.
4. From the substrate of step 2: Glycine + Tetrahydrofolate => Ammonia + 5,10-Methylenetetrahydrofolate. Glycine + Tetrahydrofolate + NAD+ <=> 5,10-Methylenetetrahydrofolate + Ammonia + CO2 + NADH + H+ (R01221, EC 1.4.1.27). Catalysed by glycine cleavage system P protein (glycine dehydrogenase): gcvP; dihydrolipoyl dehydrogenase: lpdA; glycine cleavage system T protein (aminomethyltransferase): gcvT; glycine cleavage system H protein: gcvH (FHQ07_11445).

Reductive pentose phosphate cycle (Calvin cycle) (module M00165, partly present)
1. CO2 + D-Ribulose 1,5-bisphosphate => 3-Phospho-D-glycerate. D-Ribulose 1,5-bisphosphate + CO2 + H2O <=> 2 3-Phospho-D-glycerate (R00024, EC 4.1.1.39). Catalysed by ribulose-bisphosphate carboxylase large chain: FHQ07_10580.
2. 3-Phospho-D-glycerate <=> 3-Phospho-D-glyceroyl phosphate. Reaction R01512 (FHQ07_11225), as in step 7 of module M00001.
3. 3-Phospho-D-glyceroyl phosphate <=> D-Glyceraldehyde 3-phosphate. Reaction R01061 (gap), as in step 6 of module M00001.
4. D-Glyceraldehyde 3-phosphate <=> Glycerone phosphate. Reaction R01015 (FHQ07_14070), as in step 5 of module M00001.
5. D-Glyceraldehyde 3-phosphate + Glycerone phosphate <=> D-Fructose 1,6-bisphosphate. Reaction R01068 (FHQ07_11240), as in step 4 of module M00001.
6. D-Fructose 1,6-bisphosphate => D-Fructose 6-phosphate. D-Fructose 1,6-bisphosphate + H2O <=> D-Fructose 6-phosphate + Orthophosphate (R00762, EC 3.1.3.11). Catalysed by fructose-1,6-bisphosphatase I: FHQ07_08485.
7. D-Fructose 6-phosphate + D-Glyceraldehyde 3-phosphate <=> D-Erythrose 4-phosphate + D-Xylulose 5-phosphate. Reaction R01067 (tkt), as in step 1 of module M00007.
8. D-Erythrose 4-phosphate + Glycerone phosphate => Sedoheptulose 1,7-bisphosphate. Sedoheptulose 1,7-bisphosphate <=> Glycerone phosphate + D-Erythrose 4-phosphate (R01829, EC 4.1.2.13). Catalysed by fructose-bisphosphate aldolase, class I: FHQ07_11240.
9. From the product of step 7: D-Erythrose 4-phosphate + D-Fructose 6-phosphate <=> Sedoheptulose 7-phosphate + D-Glyceraldehyde 3-phosphate. Reaction R08575 (tal), as in step 2 of module M00007.
10. From the product of step 8: Sedoheptulose 1,7-bisphosphate => Sedoheptulose 7-phosphate. Reaction R01845. No gene is listed for this step.
11. Sedoheptulose 7-phosphate + D-Glyceraldehyde 3-phosphate <=> D-Ribose 5-phosphate + D-Xylulose 5-phosphate. Reaction R01641 (tkt), as in step 3 of module M00007.
12. D-Ribose 5-phosphate <=> D-Ribulose 5-phosphate. Reaction R01056 (rpiA), as in step 5 of module M00007.
13. From the product of step 11: D-Xylulose 5-phosphate <=> D-Ribulose 5-phosphate. Reaction R01529 (FHQ07_06735), as in step 4 of module M00007.
14. D-Ribulose 5-phosphate => D-Ribulose 1,5-bisphosphate. Reaction R01523. No gene is listed for this step.

Serine biosynthesis, glycerate-3P => serine (module M00020, partly present)
1. 3-Phospho-D-glycerate => 3-Phosphonooxypyruvate. 3-Phospho-D-glycerate + NAD+ <=> 3-Phosphonooxypyruvate + NADH + H+ (R01513, EC 1.1.1.95). Catalysed by D-3-phosphoglycerate dehydrogenase / 2-oxoglutarate reductase: FHQ07_04595.
2. 3-Phosphonooxypyruvate => O-Phospho-L-serine. O-Phospho-L-serine + 2-Oxoglutarate <=> 3-Phosphonooxypyruvate + L-Glutamate (R04173, EC 2.6.1.52). Catalysed by phosphoserine aminotransferase: serC (FHQ07_00450).
3. O-Phospho-L-serine => L-Serine. Reaction R00582. No gene is listed for this step.

C4-dicarboxylic acid cycle, NADP - malic enzyme type (module M00172, partly present)
1. Phosphoenolpyruvate => Oxaloacetate. Orthophosphate + Oxaloacetate <=> H2O + Phosphoenolpyruvate + CO2 (R00345, EC 4.1.1.31). Catalysed by phosphoenolpyruvate carboxylase: FHQ07_09835.
2. Oxaloacetate <=> (S)-Malate. Reaction R00343. No gene is listed for this step.
3. (S)-Malate <=> Pyruvate + CO2. (S)-Malate + NADP+ <=> Pyruvate + CO2 + NADPH + H+ (R00216, EC 1.1.1.40). Catalysed by malate dehydrogenase (oxaloacetate-decarboxylating)(NADP+): FHQ07_09930.
4. Pyruvate => Phosphoenolpyruvate. Reaction R00206. No gene is listed for this step.

Further reactions
- Acetyl-CoA => Malonyl-CoA. ATP + Acetyl-CoA + HCO3- <=> ADP + Orthophosphate + Malonyl-CoA (R00742, EC 6.4.1.2). Catalysed by acetyl-CoA carboxylase, biotin carboxylase subunit: accC (FHQ07_10520); acetyl-CoA carboxylase carboxyl transferase subunit alpha: FHQ07_12965; acetyl-CoA carboxylase carboxyl transferase subunit beta: FHQ07_14050; acetyl-CoA carboxylase biotin carboxyl carrier protein: FHQ07_10525.
- 3-Hydroxypropionyl-CoA => Propenoyl-CoA. 3-Hydroxypropionyl-CoA <=> Propenoyl-CoA + H2O (R03045, EC 4.2.1.17). Catalysed by 3-hydroxyacyl-CoA dehydrogenase / enoyl-CoA hydratase / 3-hydroxybutyryl-CoA epimerase: FHQ07_03080.
- Crotonoyl-CoA <=> (S)-3-Hydroxybutanoyl-CoA. (S)-3-Hydroxybutanoyl-CoA <=> Crotonoyl-CoA + H2O (R03026, EC 4.2.1.150, 4.2.1.17). Catalysed by short-chain-enoyl-CoA hydratase: FHQ07_13405; 3-hydroxyacyl-CoA dehydrogenase / enoyl-CoA hydratase / 3-hydroxybutyryl-CoA epimerase: FHQ07_03080.
- (S)-3-Hydroxybutanoyl-CoA <=> Acetoacetyl-CoA. (S)-3-Hydroxybutanoyl-CoA + NAD+ <=> Acetoacetyl-CoA + NADH + H+ (R01975, EC 1.1.1.35). Catalysed by 3-hydroxyacyl-CoA dehydrogenase / enoyl-CoA hydratase / 3-hydroxybutyryl-CoA epimerase: FHQ07_03080; 3-hydroxyacyl-CoA dehydrogenase: FHQ07_00645.
- Acetoacetyl-CoA <=> Acetyl-CoA. 2 Acetyl-CoA <=> CoA + Acetoacetyl-CoA (R00238, EC 2.3.1.9). Catalysed by acetyl-CoA C-acetyltransferase: FHQ07_02280, FHQ07_08040.
- Pyruvate => Phosphoenolpyruvate. ATP + Pyruvate + H2O <=> AMP + Phosphoenolpyruvate + Orthophosphate (R00199, EC 2.7.9.2). Catalysed by pyruvate, water dikinase: ppsA (FHQ07_00785).
- Acetoacetyl-CoA <=> (R)-3-Hydroxybutanoyl-CoA. (R)-3-Hydroxybutanoyl-CoA + NADP+ <=> Acetoacetyl-CoA + NADPH + H+ (R01977, EC 1.1.1.36). Catalysed by acetoacetyl-CoA reductase: phbB (FHQ07_02685).
- D-Ribulose 1,5-bisphosphate => 2-Phosphoglycolate + 3-Phospho-D-glycerate. D-Ribulose 1,5-bisphosphate + Oxygen <=> 3-Phospho-D-glycerate + 2-Phosphoglycolate (R03140, EC 4.1.1.39). Catalysed by ribulose-bisphosphate carboxylase large chain: FHQ07_10580.
- Glycine => L-Serine. 5,10-Methylenetetrahydrofolate + Glycine + H2O <=> Tetrahydrofolate + L-Serine (R00945, EC 2.1.2.1). Catalysed by glycine hydroxymethyltransferase: FHQ07_05940.
- beta-D-Glucose 6-phosphate => D-Glucono-1,5-lactone 6-phosphate. beta-D-Glucose 6-phosphate + NAD+ <=> D-Glucono-1,5-lactone 6-phosphate + NADH + H+ (R10907, EC 1.1.1.363). Catalysed by glucose-6-phosphate 1-dehydrogenase: zwf.
- Acetate => Acetyl-CoA. ATP + Acetate + CoA <=> AMP + Diphosphate + Acetyl-CoA (R00235, EC 6.2.1.1). Catalysed by acetyl-CoA synthetase: acs (FHQ07_09045).
- 10-Formyltetrahydrofolate => 5,10-Methenyltetrahydrofolate. 5,10-Methenyltetrahydrofolate + H2O <=> 10-Formyltetrahydrofolate + H+ (R01655, EC 3.5.4.9). Catalysed by methylenetetrahydrofolate dehydrogenase (NADP+) / methenyltetrahydrofolate cyclohydrolase: folD (FHQ07_00720).
- 5,10-Methenyltetrahydrofolate => 5,10-Methylenetetrahydrofolate. 5,10-Methylenetetrahydrofolate + NADP+ <=> 5,10-Methenyltetrahydrofolate + NADPH (R01220, EC 1.5.1.5). Catalysed by methylenetetrahydrofolate dehydrogenase (NADP+) / methenyltetrahydrofolate cyclohydrolase: folD.
- 5,10-Methylenetetrahydrofolate => 5-Methyltetrahydrofolate. 5-Methyltetrahydrofolate + NAD+ <=> 5,10-Methylenetetrahydrofolate + NADH + H+ (R07168, EC 1.5.1.54). Catalysed by methylenetetrahydrofolate reductase (NADH): metF (FHQ07_11350).
- O-Acetyl-L-serine + Hydrogen sulfide => L-Cysteine. O-Acetyl-L-serine + Hydrogen sulfide <=> L-Cysteine + Acetate (R00897, EC 2.5.1.47). Catalysed by cysteine synthase: cysK (FHQ07_11890), FHQ07_13180.
- D-Ribose 5-phosphate <=> 5-Phospho-alpha-D-ribose 1-diphosphate. ATP + D-Ribose 5-phosphate <=> AMP + 5-Phospho-alpha-D-ribose 1-diphosphate (R01049, EC 2.7.6.1). Catalysed by ribose-phosphate pyrophosphokinase: FHQ07_04965.
- Isocitrate => Glyoxylate. Isocitrate <=> Succinate + Glyoxylate (R00479, EC 4.1.3.1). Catalysed by isocitrate/methylisocitrate lyase: aceA.
- Pyruvate => Acetyl-CoA. Pyruvate + CoA + NAD+ <=> Acetyl-CoA + CO2 + NADH + H+ (R00209, EC 1.2.1.104). Catalysed by pyruvate dehydrogenase E1 component: aceE (FHQ07_09935); dihydrolipoyl dehydrogenase: lpdA; pyruvate dehydrogenase E2 component (dihydrolipoyllysine-residue acetyltransferase): FHQ07_10130.
- 2-Oxoglutarate => Succinyl-CoA. 2-Oxoglutarate + CoA + NAD+ <=> Succinyl-CoA + CO2 + NADH + H+ (R08549, EC 1.2.1.105). Catalysed by 2-oxoglutarate dehydrogenase E1 component: FHQ07_01425; dihydrolipoyl dehydrogenase: lpdA; 2-oxoglutarate dehydrogenase E2 component (dihydrolipoamide succinyltransferase): sucB.
- alpha-D-Glucose 6-phosphate <=> beta-D-Fructose 6-phosphate (R02740, EC 5.3.1.9). Catalysed by glucose-6-phosphate isomerase: FHQ07_13835.
- L-Serine => Ammonia + Pyruvate. L-Serine <=> Pyruvate + Ammonia (R00220, EC 4.3.1.17, 4.3.1.19). Catalysed by L-serine dehydratase: FHQ07_11645; threonine dehydratase: FHQ07_08820, FHQ07_10710.
- Formaldehyde => Formate. S-Formylglutathione + H2O <=> Formate + Glutathione (R00527, EC 3.1.2.12). Catalysed by S-formylglutathione hydrolase: fghA (FHQ07_09850).
- Formaldehyde => Formate. S-(Hydroxymethyl)glutathione + NAD+ <=> S-Formylglutathione + NADH + H+ (R06983, EC 1.1.1.284). Catalysed by S-(hydroxymethyl)glutathione dehydrogenase / alcohol dehydrogenase: FHQ07_09845.

Modules complete in this genome
- Citrate cycle, first carbon oxidation, oxaloacetate => 2-oxoglutarate (M00010)
- Citrate cycle, second carbon oxidation, 2-oxoglutarate => oxaloacetate (M00011)
- Glyoxylate cycle (M00012)
- Glycolysis, core module involving three-carbon compounds (M00002)
- PRPP biosynthesis, ribose-5P => PRPP (M00005)
- Glycolysis (Embden-Meyerhof pathway), glucose => pyruvate (M00001)
- Pentose phosphate pathway, non-oxidative phase, fructose-6P => ribose-5P (M00007)
- Entner-Doudoroff pathway, glucose-6P => glyceraldehyde-3P + pyruvate (M00008)
- Citrate cycle (TCA cycle, Krebs cycle) (M00009)
- Glycine cleavage system (M00621)
- CAM (Crassulacean acid metabolism), dark (M00168)
- Pyruvate oxidation, pyruvate => acetyl-CoA (M00307)
- Methylcitrate cycle (M00982)
